Path2Models BMID000000141902: Synthesis and degradation of ketone bodies
Organism: Methanococcus aeolicus (strain Nankai-3 / ATCC BAA-1280)
2 reactions and 2 genes.
The model assigns no subsystems; reactions are grouped by the KEGG pathway of their KEGG reaction, so a group may be only a fragment of its pathway. Arrows are two-way because the pipeline did not curate directions.

reaction | equation | compartment | EC | gene rule | PMID
acetyl-CoA:acetoacetyl-CoA C-acetyltransferase (thioester-hydrolysing, carboxymethyl-forming) | H(+) + CoA + (3S)-3-hydroxy-3-methylglutaryl-CoA(5-) <-> acetoacetyl-CoA(4-) + H2O + acetyl-CoA(4-) | intracellular | 2.3.3.10, 4.1.3.5 | MAEO_RS00100 [Maeo_0020] | -
Acetyl-CoA:acetyl-CoA C-acetyltransferase | CoA + acetoacetyl-CoA(4-) <-> 2 acetyl-CoA(4-) | intracellular | 2.3.1.16, 2.3.1.9 | MAEO_RS00105 [Maeo_0021] | -

Genes: MAEO_RS00105, MAEO_RS00100